2702.514 (emmamglass/bacterialvaginosis_interactions), a genome-scale metabolic model of Gardnerella vaginalis: subsystems with one or two reactions
The model file names no subsystems; reactions are grouped by the subsystem or pathway that their identifiers have in BiGG, VMH, KEGG or MetaCyc, so a group may be only a fragment of its pathway.
The model names genes by KEGG entries, such as vir:X953_15095. These are probably homologs, not this organism's own genes.

1. Estrone 3-sulfate sulfohydrolase, EC 3.1.6.1, 3.1.6.2
   Estrone 3-sulfate + H2O -> Estrone + Sulfate + H+  (cytosol)
   Genes: vir:X953_15095
Subsystem: Steroid hormone biosynthesis

1. Reduced Ferredoxin:Acetylene Oxidoreductase (Atp-Hydrolysing), EC 1.18.6.1
   Ethyne + H2O + ATP + H+ + Reducedferredoxin <-> Ethylene + ADP + Phosphate + Oxidizedferredoxin  (cytosol)
   Genes: cyp:PCC8801_1785
2. cis-3-Chloro-2-propene-1-ol:NAD+ oxidoreductase, EC 1.1.1.1
   cis-3-Chloro-2-propene-1-ol + NAD <-> cis-3-Chloroallyl aldehyde + NADH + H+  (cytosol)
   Genes: gvg:HMPREF0421_21285 or gvg:HMPREF0421_20841
Subsystem: Chloroalkane and chloroalkene degradation

1. N-Acetyl-D-galactosaminyl-(N-acetylneuraminyl)-D-galactosyl-D- glucosylceramide N-acetylhexosaminohydrolase, EC 3.2.1.52
   GM2 + H2O <-> N-Acetyl-beta-D-galactosamine + GM3  (cytosol)
   Genes: acel:acsn021_26320 or vig:BKP57_05100 or air:NCTC12972_01135 or gdj:Gdia_1396
Subsystem: Glycosphingolipid biosynthesis - ganglio series

1. FMN reductase, EC 1.5.1.-, 1.5.1.29, 1.5.1.38
   FMN + NADPH + H+ <-> FMNH2 + NADP  (cytosol)
   Genes: gvg:HMPREF0421_20229
Subsystem: Butirosin and neomycin biosynthesis

1. 1D-myo-Inositol 1-phosphate phosphohydrolase, EC 3.1.3.25
   Inositol 1-phosphate + H2O -> L-Inositol + Phosphate  (cytosol)
   Genes: gvg:HMPREF0421_20796
2. 1D-myo-Inositol 4-phosphate phosphohydrolase, EC 3.1.3.25
   Inositol 4-phosphate + H2O -> Phosphate + L-Inositol  (cytosol)
   Genes: gvg:HMPREF0421_20796
Subsystem: Inositol phosphate metabolism

1. S-Methyl-5'-Thioadenosine Amidohydrolase, EC 3.5.4.31
   5-Methylthioadenosine + H2O + H+ <-> 5'-Deoxy-5'-methylthioinosine + NH3  (cytosol)
   Genes: ddl:Desdi_2652
Subsystem: S-methyl-5'-thioadenosine degradation III

1. Alcohol:Nad+ Oxidoreductase, EC 1.1.1.1
   (2-Naphthyl)methanol + NAD <-> 2-Naphthaldehyde + NADH + H+  (cytosol)
   Genes: gvg:HMPREF0421_21285 or gvg:HMPREF0421_20841
2. 1-Hydroxymethylnaphthalene:Nad+ Oxidoreductase, EC 1.1.1.1
   1-Naphthalenemethanol + NAD <-> 1-Naphthaldehyde + NADH + H+  (cytosol)
   Genes: gvg:HMPREF0421_21285 or gvg:HMPREF0421_20841
Subsystem: Naphthalene degradation

1. primary_alcohol:NAD+ oxidoreductase, EC 1.1.1.1, 1.1.1.71
   1-Alcohol + NAD <-> RCHO + NADH + H+  (cytosol)
   Genes: gvg:HMPREF0421_21285 or gvg:HMPREF0421_20841
2. Acetyl-Coa C-Acyltransferase, Putative / 3-Ketoacyl-Coa Thiolase, Putative, EC 2.3.1.9
   2 Acetyl-CoA <-> Acetoacetyl-CoA + CoA  (cytosol)
   Genes: gvg:HMPREF0421_21107
Subsystem: Fatty Acid Degradation

1. butanal dehydrogenase, EC 1.2.1.10, 1.2.1.57, 1.2.1.87
   Butanal + NAD + CoA <-> Butyryl-CoA + NADH + H+  (cytosol)
   Genes: gvg:HMPREF0421_21285
2. 4-Hydroxybutanoate:NAD+ oxidoreductase, EC 1.1.1.61, 1.2.1.16
   4-Oxobutanoate + NADH + H+ <-> 4-Hydroxybutanoate + NAD  (cytosol)
   Genes: gvg:HMPREF0421_21009
Subsystem: Butanoate metabolism

1. 4-amino-5-aminomethyl-2-methylpyrimidine aminohydrolase, EC 3.5.99.2
   NH3 + Toxopyrimidine -> (4-amino-2-methylpyrimidin-5-yl)methanaminium + H2O + H+  (cytosol)
   Genes: gvh:HMPREF9231_0569
Subsystem: base-degraded thiamine salvage

1. Acrylamidase, EC 3.5.1.4
   Acrylamide + H2O -> Acrylate + NH3  (cytosol)
   Genes: lagg:B0E33_10030 or vei:Veis_0353
Subsystem: Styrene degradation

1. Indole Acetamide Hydrolase, EC 3.5.1.4
   Indole-3-acetamide + H2O -> Indoleacetate + NH3  (cytosol)
   Genes: lagg:B0E33_10030 or vei:Veis_0353
2. Acetyl-CoA:aralkylamine N-acetyltransferase, EC 2.3.1.87
   Serotonin + Acetyl-CoA -> N-Acetylserotonin + CoA + H+  (cytosol)
   Genes: sff:FOB90_08355
Subsystem: Tryptophan metabolism

1. ALAR, EC 5.1.1.1
   L-Alanine <-> D-Alanine  (cytosol)
   Genes: rrs:RoseRS_2559 or gvg:HMPREF0421_20911 or coa:DR71_1499
2. ALAALAr, EC 6.3.2.4
   ATP + 2 D-Alanine -> Ala-Ala + ADP + Phosphate + H+  (cytosol)
   Genes: gvh:HMPREF9231_1243
Subsystem: D-Alanine metabolism

1. Biotin:CoA ligase (AMP-forming), EC 6.2.1.11, 6.3.4.10, 6.3.4.11
   BIOT + ATP -> Biotinyl-5-AMP + PPi  (cytosol)
   Genes: dga:DEGR_01000 or gvh:HMPREF9231_1192
2. Biotinyl-5'-AMP:apo-[carboxylase] ligase (AMP-forming), EC 6.3.4.10, 6.3.4.11, 6.3.4.15
   Apo-[carboxylase] + Biotinyl-5-AMP <-> Holo-[carboxylase] + AMP + 2 H+  (cytosol)
   Genes: dga:DEGR_01000 or gvh:HMPREF9231_1192
Subsystem: Biotin metabolism

1. Glu-Trna(Gln):L-Glutamine Amido-Ligase(Adp-Forming), EC 6.3.5.7
   Glu-tRNA(Gln) + H2O + ATP + L-Glutamine <-> Gln-tRNA(Gln) + ADP + Phosphate + L-Glutamate + H+  (cytosol)
   Genes: nac:AQV86_03005 or gvh:HMPREF9231_1346 or gvh:HMPREF9231_1345 or gvg:HMPREF0421_20065
2. Asp-tRNA(Asn):L-glutamine amido-ligase (ADP-forming), EC 6.3.5.6
   Asn-tRNA(Asn) + ADP + Phosphate + L-Glutamate + 2 H+ <-> Asp-tRNA(Asn) + H2O + ATP + L-Glutamine  (cytosol)
   Genes: nac:AQV86_03005 or gvh:HMPREF9231_1346 or gvh:HMPREF9231_1345 or gvg:HMPREF0421_20065
Subsystem: Aminoacyl-tRNA biosynthesis

1. Phosphoenolpyruvate:glycerone phosphotransferase, EC 2.7.1.121
   Glycerone + Phosphoenolpyruvate -> Pyruvate + Glycerone-phosphate  (cytosol)
   Genes: oan:Oant_4071
Subsystem: glycerol degradation V

1. D-Ribose Pyranase, EC 5.-.-.-, 5.4.99.-, 5.4.99.62
   Ribose <-> beta-D-Ribofuranose  (cytosol)
   Genes: gvg:HMPREF0421_20201
Subsystem: ribose phosphorylation

1. Udp-N-Acetyl-D-Glucosamine:Undecaprenyl-Phosphate N-Acetyl-D-Glucosamine Phosphotransferase, EC 2.7.8.33
   Undecaprenylphosphate + UDP-N-acetylglucosamine <-> Undecaprenyl diphospho N-acetyl-glucosamine + UMP  (cytosol)
   Genes: gvg:HMPREF0421_20944
Subsystem: enterobacterial common antigen biosynthesis

1. 5-Amino-2-oxopentanoate:2-oxoglutarate aminotransferase, EC 2.6.1.9
   imidazole acetol-phosphate + L-Glutamate <-> L-histidinol-phosphate + 2-Oxoglutarate  (cytosol)
   Genes: gvh:HMPREF9231_0222
Subsystem: Histidine metabolism

1. Carbonic acid hydro-lyase, EC 4.2.1.1
   H+ + H2CO3 <-> H2O + CO2  (cytosol)
   Genes: gvg:HMPREF0421_20156 or cyp:PCC8801_0975
Subsystem: cyanate degradation

1. Adenylyl-Molybdopterin:Molybdate Molybdate Transferase (Amp-Forming), EC 2.10.1.1
   Molybdate + 5'-O-{[({[(5aR,8R,9aR)-2-amino-4-oxo-6-sulfanyl-7-sulfido-3,5,5a,8,9a,10-hexahydro-4H-pyrano[3,2-g]pteridin-8-yl]methoxy}phosphinato)oxy]phosphinato}adenosine + H+ <-> Mo-molybdopterin + H2O + AMP  (cytosol)
   Genes: iva:Isova_2221 or lxl:KDY119_02433 or aai:AARI_04680
Subsystem: molybdenum cofactor biosynthesis

1. Acetyl-Coa C-Acyltransferase, Putative / 3-Ketoacyl-Coa Thiolase, Putative, EC 2.3.1.16, 2.3.1.9
   Acetyl-CoA + Butyryl-CoA <-> 3-Oxohexanoyl-CoA + CoA  (cytosol)
   Genes: gvg:HMPREF0421_21107
2. Palmitoyl-Coa Deacylase, EC 3.1.2.2, 3.1.2.22
   H2O + Palmitoyl-CoA -> CoA + H+ + Palmitate  (cytosol)
   Genes: sper:EW093_07135
Subsystem: Fatty acid elongation

1. Chloroacetic acid halidohydrolase, EC 3.8.1.2, 3.8.1.3
   Chloroacetic acid + H2O <-> Glycolate + H+ + Cl-  (cytosol)
   Genes: gvg:HMPREF0421_20683
Subsystem: Chlorocyclohexane and chlorobenzene degradation

1. (R)-Prunasin beta-D-glucohydrolase, EC 3.2.1.118
   H2O + (R)-Prunasin <-> Mandelonitrile + ALPHA-D-GLUCOSE  (cytosol)
   Genes: noa:BKM31_32915 or now:GBF35_11770
2. amygdalin beta-glucosidase, EC 3.2.1.117
   (R)-Prunasin + ALPHA-D-GLUCOSE <-> (R)-Amygdalin + H2O  (cytosol)
   Genes: noa:BKM31_32915 or now:GBF35_11770
Subsystem: Cyanoamino acid metabolism

1. Beta-D-Glucosyl-2-Coumarinate Glucohydrolase, EC 3.2.1.21
   beta-D-Glucosyl-2-coumarinate + H2O <-> 2-Coumarinate + beta-D-Glucose  (cytosol)
   Genes: noa:BKM31_32915 or now:GBF35_11770
Subsystem: Phenylpropanoid biosynthesis

1. O3-Acetyl-L-serine acetate-lyase (adding hydrogen sulfide), EC 2.5.1.47
   O-Acetyl-L-serine + Selenide <-> Selenocysteine + Acetate  (cytosol)
   Genes: pfla:Pflav_073950 or gvg:HMPREF0421_21031
Subsystem: superpathway of seleno-compound metabolism

1. 3-Ketolactose Hydrolase, EC 3.2.1.23
   3-Ketolactose + H2O <-> 3-Keto-beta-D-galactose + beta-D-Glucose  (cytosol)
   Genes: tit:Thit_0052 or gvh:HMPREF9231_1385 or alus:STSP2_02529 or lrs:PX52LOC_03356
Subsystem: lactose degradation II

1. 1-deoxy-1-imino-D-erythrose 4-phosphate synthase, EC 2.2.1.1
   Aminofructose 6-phosphate + ribose-5-phosphate <-> Iminoerythrose 4-phosphate + Sedoheptulose7-phosphate  (cytosol)
   Genes: gva:HMPREF0424_0902 or apv:Apar_0129
Subsystem: Biosynthesis of ansamycins

1. Hydroxymethylglutaryl Coa Synthase, Mitochondrial, EC 2.3.3.10, 4.1.3.5
   H2O + Acetyl-CoA + Acetoacetyl-CoA -> CoA + H+ + HMG-CoA  (cytosol)
   Genes: gvg:HMPREF0421_21109
Subsystem: Synthesis and degradation of ketone bodies

1. (2S)-2-Amino-4-Deoxychorismate:L-Glutamate Aminotransferase, EC 2.6.1.86
   L-Glutamine + Chorismate <-> 2-amino-2-deoxyisochorismic acid + L-Glutamate  (cytosol)
   Genes: mste:MSTE_00260
Subsystem: phenazine-1-carboxylate biosynthesis

1. rxn07486, EC 2.7.1.69
   L-Ascorbate + Protein N-pros-phosphohistidine <-> L-Ascorbate 6-phosphate + Protein histidine  (cytosol)
   Genes: gvg:HMPREF0421_20893
Subsystem: Ascorbate and aldarate metabolism

1. Retinol Dehydrogenase, EC 1.1.1.1, 1.1.1.105
   Retinol + NAD <-> Retinal + NADH + H+  (cytosol)
   Genes: gvg:HMPREF0421_20841
Subsystem: Retinol metabolism

1. 4-isopropenyl-7-methyloxepan-2-one lactonohydrolase, EC 3.1.1.83
   (4S,7R)-4-Isopropenyl-7-methyl-2-oxo-oxepanone + H2O -> (3S)-6-Hydroxy-3-isopropenyl-heptanoate + H+  (cytosol)
   Genes: lmoi:VV02_08280
Subsystem: Limonene and pinene degradation

1. epsilon-Caprolactone lactonohydrolase, EC 3.1.1.-, 3.1.1.17
   2-Oxepanone + H2O -> 6-Hydroxyhexanoate + H+  (cytosol)
   Genes: lmoi:VV02_08280
Subsystem: Caprolactam degradation

1. Cytosol Aminopeptidase, EC 3.4.11.1, 3.4.11.2, 3.4.11.23
   R-S-Cysteinylglycine + H2O <-> R-S-Alanine + Glycine  (cytosol)
   Genes: gvh:HMPREF9231_0348
2. L-cysteinylglycine dipeptidase, EC 3.4.11.1, 3.4.11.2, 3.4.11.23
   Cys-Gly + H2O <-> Glycine + L-Cysteine  (cytosol)
   Genes: gvh:HMPREF9231_0348
Subsystem: Glutathione metabolism

1. alkanesulfonate, reduced-FMN:oxygen oxidoreductase, EC 1.14.14.5
   Alkanesulfonate + O2 + FMNH2 <-> H2O + FMN + Sulfite + RCHO  (cytosol)
   Genes: pam:PANA_1376
Subsystem: Sulfur metabolism

1. squalene synthase, EC 2.5.1.21
   NADH-P-OR-NOP + 2 Farnesyldiphosphate <-> Supraene + NAD(P)+ + 2 PPi + H+  (cytosol)
Subsystem: superpathway of ergosterol biosynthesis I

1. rxn42436_c, EC 2.6.1.77
   Pyruvate + Hypotaurine <-> 2-sulfinoacetaldehyde + L-Alanine  (cytosol)
2. rxn44232_c
   2-sulfinoacetaldehyde + H2O <-> Acetaldehyde + Sulfite  (cytosol)
Subsystem: hypotaurine degradation

1. rxn46348_c, EC 1.3.1.101
   (2S)-2,3-bis{[(3R,7R,11R)-3,7,11,15-tetramethylhexadecyl]oxy}propyl phosphate + 8 NAD(P)+ <-> 2,3-Bis-O-(geranylgeranyl)glycerol 1-phosphate + 8 H+ + 8 NADH-P-OR-NOP  (cytosol)
2. rxn45744_c
   16 Oxidized-ferredoxins + (2S)-2,3-bis{[(3R,7R,11R)-3,7,11,15-tetramethylhexadecyl]oxy}propyl phosphate <-> 16 H+ + 2,3-Bis-O-(geranylgeranyl)glycerol 1-phosphate + 16 Reduced-ferredoxins  (cytosol)
Subsystem: archaetidylserine and archaetidylethanolamine biosynthesis

1. L-Citrulline N5-carbamoyldihydrolase, EC 3.5.1.20
   H2O + 2 H+ + Citrulline <-> CO2 + NH3 + Ornithine  (cytosol)
Subsystem: L-proline biosynthesis II (from arginine)

1. rxn42091_c
   L-2,4-Diaminobutyrate + 2 N5-formyl-N5-hydroxy-L-ornithine + 11 ATP + L-Glutamate + L-Lysine + L-Arginine + 2 L-Serine + L-Tyrosine + 2 L-Threonine <-> ferribactin + H2O + 11 PPi + 11 AMP + 22 H+  (cytosol)
2. RXN-11126
   2 N5-formyl-N5-hydroxy-L-ornithine + L-Glutamate + L-Lysine + L-Arginine + 2 L-Serine + L-Tyrosine + 2 L-Threonine + L-2,4-Diaminobutyrate <-> ferribactin + 12 H2O  (cytosol)
Subsystem: pyoverdine I biosynthesis

1. rxn11510, EC 2.7.1.-, 2.7.1.218
   ATP + fructoselysine <-> Fructoselysine 6-phosphate + ADP + H+  (cytosol)
Subsystem: fructoselysine and psicoselysine degradation

1. rxn41427_c, EC 2.8.1.m
   3 H+ + H2S + L-Aspartate4-semialdehyde + 2 Reduced-ferredoxins <-> H2O + Homocysteine + 2 Oxidized-ferredoxins  (cytosol)
Subsystem: L-methionine biosynthesis IV (archaea)

1. 4,4'-Diapophytoene:Fad Oxidoreductase, EC 1.3.8.o
   3 FADH2 + 4,4'-Diaponeurosporene -> Dehydrosqualene + 3 FAD  (cytosol)
2. 4,4'-Diapophytoene:Fad Oxidoreductase, EC 1.3.8.2
   Dehydrosqualene -> 4,4'-Diaponeurosporene + 6 H+  (cytosol)
Subsystem: Carotenoid biosynthesis

1. Udp-N-Acetyl-D-Mannosamine:N-Acetyl-Beta-D-Glucosaminyldiphosphoundecaprenol Beta-1,4-N-Acetylmannosaminyltransferase, EC 2.4.1.187
   Undecaprenyl diphospho N-acetyl-glucosamine + UDP-N-acetyl-D-mannosamine <-> N-Acetyl-beta-D-mannosaminyl-1,4-N-acetyl-D- glucosaminyldiphosphoundecaprenol + UDP  (cytosol)
Subsystem: poly(ribitol phosphate) wall teichoic acid biosynthesis I (B. subtilis)

1. SULFITE-REDUCTASE-FERREDOXIN-RXN, EC 1.8.7.1
   3 H2O + H2S + 6 Oxidized-ferredoxins <-> 6 H+ + Sulfite + 6 Reduced-ferredoxins  (cytosol)
Subsystem: assimilatory sulfate reduction II

1. rxn46555_c
   3 H2O + Cellotetraose <-> 4 D-Glucose  (cytosol)
Subsystem: cellulose degradation I (cellulosome)

1. Anthranilate Hydroxylase, EC 1.14.12.1
   O2 + 3 H+ + Anthranilate + NADH-P-OR-NOP <-> CO2 + NH3 + Catechol + NAD(P)+  (cytosol)
Subsystem: indole-3-acetate degradation

1. RXN-9458.ce
   2 Fe2+ [extracellular] <-> 2 Fe2+ [cytosol]
Subsystem: iron reduction and absorption

1. bifurcating [FeFe] hydrogenase, EC 1.12.1.4
   NAD + 2 H2 + 2 Oxidized-ferredoxins <-> NADH + 3 H+ + 2 Reduced-ferredoxins  (cytosol)
Subsystem: hydrogen production I